Aminosugar metabolism in Rothia mucilaginosa DY 18
Subsystem of AGORA2 Rothia mucilaginosa DY 18, a genome-scale metabolic model of Rothia mucilaginosa DY 18, version 2.01. It holds 9 reactions and 7 genes.

reaction | equation | compartment | EC | gene rule | PMID
N-acetylneuraminate synthase | N-acetyl-D-mannosamine + H2O + Phosphoenolpyruvate → N-acetylneuraminate + phosphate | cytosol | 2.5.1.56, 4.1.3.19 | g.2950.peg.125 | -
CMP Sialic Acid Synthase | N-acetylneuraminate + CTP → CMP-N-acetyl-beta-neuraminate(2-) + Diphosphate | cytosol | 2.7.7.43 | g.2950.peg.999 | -
Glutamine-Fructose-6-Phosphate Transaminase | D-Fructose 6-phosphate + L-glutamine → D-Glucosamine 6-phosphate + L-glutamate | cytosol | 2.6.1.16 | 680646.3.446.peg | -
UDP-N-Acetylglucosamine Diphosphorylase | N-Acetyl-D-glucosamine 1-phosphate + H+ + UTP → Diphosphate + UDP-N-acetyl-alpha-D-glucosamine(2-) | cytosol | 2.7.7.23 | 680646.3.1380_5_4.peg | -
UDP-N-acetylglucosamine 2-epimerase | UDP-N-acetyl-alpha-D-glucosamine(2-) ⇌ UDP-N-acetyl-D-mannosamine | cytosol | 5.1.3.14 | - | -
beta-1,4-N-acetylmannosaminyltransferase | UDP-N-acetyl-D-mannosamine + Undecaprenyl diphospho N-acetyl-glucosamine ⇌ N-Acetyl-beta-D-mannosaminyl-1,4-N-acetyl-D- glucosaminyldiphosphoundecaprenol + H+ + UDP | cytosol | 2.4.1.187 | - | -
UDP-N-Acetylglucosamine 4-Epimerase | UDP-N-acetyl-alpha-D-glucosamine(2-) ⇌ UDP-N-acetyl-D-galactosamine(2-) | cytosol | 5.1.3.7 | g.2950.peg.1122 | -
UDP-N-acetylglucosamine 1-carboxyvinyltransferase (EC 2.5.1.7) | Phosphoenolpyruvate + UDP-N-acetyl-alpha-D-glucosamine(2-) ⇌ phosphate + UDP-N-acetyl-3-O-(1-carboxyvinyl)-D-glucosamine | cytosol | 2.5.1.7 | g.2950.peg.1364 | -
UDPgalactopyranose mutase | UDP-D-galactose(2-) → UDP-D-galacto-1,4-furanose | cytosol | 5.4.99.9 | g.2950.peg.1305 | -